Ubiquinone and other terpenoid-quinone biosynthesis in [Mannheimia] succiniciproducens MBEL55E
Subsystem of Mannheimia succiniciproducens MBEL55E (ModelSEED/ProjectNotebooks), a genome-scale metabolic model of [Mannheimia] succiniciproducens MBEL55E. It holds 8 reactions and 8 genes.
The model file names no subsystems; reactions are grouped by the subsystem or pathway that their identifiers have in BiGG, VMH, KEGG or MetaCyc, so a group may be only a fragment of its pathway.

1. L-Tyrosine:2-oxoglutarate aminotransferase (rxn00527), EC 2.6.1.1, 2.6.1.5, 2.6.1.57
   2-Oxoglutarate + L-Tyrosine ⇌ p-hydroxyphenylpyruvate + L-Glutamate  (cytosol)
   Genes: peg_1778

2. Chorismate hydroxymutase (rxn01258), EC 5.4.4.2, 5.4.99.6
   Chorismate ⇌ Isochorismate  (cytosol)
   Genes: peg_1686

3. 2-succinyl-5-enolpyruvyl-6-hydroxy-3-cyclohexene-1-carboxylate (rxn11702), EC 2.2.1.9
   Isochorismate + 2-Oxoglutarate + H+ → 2-Succinyl-5-enolpyruvyl-6-hydroxy-3-cyclohexene-1-carboxylate + CO2  (cytosol)
   Genes: peg_1685

4. 2-succinyl-6-hydroxy-2,4-cyclohexadiene-1-carboxylate synthase (rxn11703), EC 4.2.99.20
   2-Succinyl-5-enolpyruvyl-6-hydroxy-3-cyclohexene-1-carboxylate → SHCHC + Pyruvate  (cytosol)
   Genes: peg_1684

5. O-succinylbenzoate-CoA synthase (rxn02832), EC 4.2.1.113
   SHCHC → Succinylbenzoate + H2O  (cytosol)
   Genes: peg_1682

6. O-Succinylbenzoate:CoA ligase (AMP-forming) (rxn02831), EC 6.2.1.26
   CoA + Succinylbenzoate + H+ + ATP → PPi + Succinylbenzoyl-CoA + AMP  (cytosol)
   Genes: peg_811

7. rxn05024, EC 4.1.3.36
   Succinylbenzoyl-CoA + H+ → H2O + 1,4-Dihydroxy-2-naphthoyl-CoA  (cytosol)
   Genes: peg_1683

8. rxn04673, EC 2.5.1.-
   1-4-Dihydroxy-2-naphthoate + Phytyl diphosphate → PPi + Demethylphylloquinone + H+ + CO2  (cytosol)
   Genes: peg_1728